AGORA 1.03 Staphylococcus capitis CR0101: Fructose and mannose metabolism
Organism: Staphylococcus capitis CR0101
10 reactions and 12 genes.

reaction | equation | compartment | EC | gene rule | PMID
D-Fructose 1-Phosphate D-Glyceraldehyde-3-Phosphate-Lyase | D-Fructose 1-phosphate ⇌ Dihydroxyacetone phosphate + D-Glyceraldehyde | cytosol | 4.1.2.13 | g.209242.CDS.2059 | -
Triokinase | ATP + D-Glyceraldehyde → ADP + Glyceraldehyde 3-phosphate + H+ | cytosol | 2.7.1.28 | g.209242.CDS.2078 or g.209242.CDS.1998 | -
Fucokinase | ATP + L-fucose → ADP + L-Fucose 1-phosphate + H+ | cytosol | 2.7.1.52 | g.209242.CDS.1935 | -
Hexokinase (D-Mannose:ATP) | ATP + D-Mannose → ADP + H+ + D-Mannose 6-phosphate | cytosol | 2.7.1.1, 2.7.1.7 | - | -
Mannose-6-Phosphate Isomerase | D-Mannose 6-phosphate ⇌ D-Fructose 6-phosphate | cytosol | 5.3.1.8 | g.209242.CDS.1014 or g.209242.CDS.2190 | -
mannitol-1-phosphate 5-dehydrogenase | D-Mannitol 1-phosphate + NAD+ ⇌ D-Fructose 6-phosphate + H+ + NADH | cytosol | 1.1.1.17 | g.209242.CDS.2232 or g.209242.CDS.2232 | -
UTP:D-Fructose-6-Phosphate 1-Phosphotransferase | D-Fructose 6-phosphate + UTP → D-Fructose 1,6-bisphosphate + H+ + UDP | cytosol | - | g.209242.CDS.1025 or g.209242.CDS.1718 | -
Phosphomannomutase | D-Mannose 1-phosphate ⇌ D-Mannose 6-phosphate | cytosol | 5.4.2.8 | g.209242.CDS.276 | -
xylose isomerase | D-glucose ⇌ D-Fructose | cytosol | 5.3.1.5 | g.209242.CDS.1779 | -
Hexokinase (D-Fructose:ATP) | ATP + D-Fructose → ADP + D-Fructose 6-phosphate + H+ | cytosol | 2.7.1.1, 2.7.1.4 | g.209242.CDS.664 | -

Genes: g.209242.CDS.2059, g.209242.CDS.1935, g.209242.CDS.664, g.209242.CDS.2232, g.209242.CDS.1014, g.209242.CDS.2190, g.209242.CDS.276, g.209242.CDS.2078, g.209242.CDS.1998, g.209242.CDS.1779, g.209242.CDS.1025, g.209242.CDS.1718